Lactobacillus rhamnosus strain Lrh27 (Tjmoutinho/Lactobacillus): Propanoate metabolism
Organism: Lacticaseibacillus rhamnosus
8 reactions and 11 genes.
The model file names no subsystems; reactions are grouped by the subsystem or pathway that their identifiers have in BiGG, VMH, KEGG or MetaCyc, so a group may be only a fragment of its pathway.

1. (S)-2-Methyl-3-oxopropanoyl-CoA:pyruvate carboxyltransferase, EC 2.1.3.1
   Pyruvate + D-methylmalonyl-CoA <-> Oxaloacetate + Propionyl-CoA  (cytosol)
   Genes: 47715_._159_._peg_._2374

2. Malonyl-CoA:pyruvate carboxytransferase, EC 2.1.3.1
   Pyruvate + Malonyl-CoA <-> Acetyl-CoA + Oxaloacetate  (cytosol)
   Genes: 47715_._159_._peg_._2374

3. propanoyl-CoA:formate C-propanoyltransferase, EC 2.3.1.-, 2.3.1.54
   CoA + 2-Oxobutyrate <-> Formate + Propionyl-CoA  (cytosol)
   Genes: 47715_._159_._peg_._2413

4. propanoyl-CoA:phosphate propanoyltransferase, EC 2.3.1.-, 2.3.1.222, 2.3.1.8
   Phosphate + Propionyl-CoA <-> CoA + Propionyl phosphate  (cytosol)
   Genes: 47715_._159_._peg_._206

5. ATP:propanoate phosphotransferase, EC 2.7.2.1, 2.7.2.15
   ATP + Propionate <-> ADP + Propionyl phosphate  (cytosol)
   Genes: 47715_._159_._peg_._1108 or 47715_._159_._peg_._2698

6. 3-oxopropanoate:NADP+ oxidoreductase (CoA-malonylating), EC 1.2.1.-, 1.2.1.18, 1.2.1.75
   NADP + CoA + 3-Oxopropanoate <-> NADPH + H+ + Malonyl-CoA  (cytosol)
   Genes: 47715_._159_._peg_._908

7. (S)-Methylmalonyl-CoA hydrolase, EC 3.1.2.17
   H2O + D-methylmalonyl-CoA <-> CoA + H+ + Methylmalonate  (cytosol)
   Genes: 47715_._159_._peg_._2031

8. 2-Hydroxybutyrate:NAD+ oxidoreductase, EC 1.1.1.27
   NAD + 2-Hydroxybutyrate <-> NADH + H+ + 2-Oxobutyrate  (cytosol)
   Genes: 47715_._159_._peg_._1628 or 47715_._159_._peg_._2616 or 47715_._159_._peg_._382 or 47715_._159_._peg_._660